AGORA2 Bacteroides vulgatus ERR1204045: Alanine and aspartate metabolism
Organism: Bacteroides vulgatus ERR1204045
10 reactions and 13 genes.

- L-alanine + H2O + NAD+ <=> H+ + NADH + Ammonium + Pyruvate in the cytosol. Alanine dehydrogenase (EC 1.4.1.1), encoded by ERR1204045.contigs.RAST.CDS.1664.
- L-alanine <=> D-alanine in the cytosol. Alanine Racemase (EC 5.1.1.1), encoded by ERR1204045.contigs.RAST.CDS.5077.
- 2 D-alanine + ATP => ADP + D-Alanyl-D-alanine + H+ + phosphate in the cytosol. D-alanine--D-alanine ligase (EC 6.3.2.4), no gene assigned.
- N(omega)-(L-Arginino)succinate <=> L-arginine + Fumarate in the cytosol. Argininosuccinate Lyase (EC 4.3.2.1), encoded by ERR1204045.contigs.RAST.CDS.1732.
- L-aspartate + ATP + L-citrulline => AMP + N(omega)-(L-Arginino)succinate + H+ + Diphosphate in the cytosol. Argininosuccinate Synthase (EC 6.3.4.5), encoded by ERR1204045.contigs.RAST.CDS.869.
- L-aspartate + ATP + L-glutamine + H2O => AMP + L-asparagine + L-glutamate + H+ + Diphosphate in the cytosol. Asparagine Synthase (Glutamine-Hydrolysing) (EC 6.3.5.4), encoded by ERR1204045.contigs.RAST.CDS.3676.
- L-asparagine + H2O => L-aspartate + Ammonium in the cytosol. L-Asparagine Amidohydrolase / Cyanoamino Acid Metabolism / Nitrogen Metabolism Ec:3.5.1.1 Ec:3.5.1.38, encoded by ERR1204045.contigs.RAST.CDS.1403.
- L-aspartate + ATP + Ammonium => AMP + L-asparagine + H+ + Diphosphate in the cytosol. asparagine synthetase (EC 6.3.1.1), encoded by ERR1204045.contigs.RAST.CDS.4799.
- L-aspartate => Fumarate + Ammonium in the cytosol. L-aspartase (EC 4.3.1.1), encoded by ERR1204045.contigs.RAST.CDS.3460.
- 2-Oxoglutarate + L-aspartate <=> L-glutamate + Oxaloacetate in the cytosol. Aspartate Transaminase (EC 2.6.1.1), encoded by ERR1204045.contigs.RAST.CDS.4028 or ERR1204045.contigs.RAST.CDS.2339 or ERR1204045.contigs.RAST.CDS.1472 or ERR1204045.contigs.RAST.CDS.4904 or ERR1204045.contigs.RAST.CDS.4479.

Genes: ERR1204045.contigs.RAST.CDS.1664, ERR1204045.contigs.RAST.CDS.5077, ERR1204045.contigs.RAST.CDS.1732, ERR1204045.contigs.RAST.CDS.869, ERR1204045.contigs.RAST.CDS.3676, ERR1204045.contigs.RAST.CDS.4799, ERR1204045.contigs.RAST.CDS.3460, ERR1204045.contigs.RAST.CDS.4028, ERR1204045.contigs.RAST.CDS.2339, ERR1204045.contigs.RAST.CDS.1472, ERR1204045.contigs.RAST.CDS.4904, ERR1204045.contigs.RAST.CDS.4479, ERR1204045.contigs.RAST.CDS.1403